Biosynthesis of nucleotide sugars - Thermococcus piezophilus
KEGG pathway tpie01250
Organism: Thermococcus piezophilus (Prokaryotes > Archaea > Methanobacteriota > Thermococcus)
Derived from the reference map by orthology, which does not show that the pathway is active here.
Class: Pathway map

dTDP-L-Rha biosynthesis, Glc-1P => dTDP-L-Rha (module M00793, complete in this genome):
Step 1: D-Glucose 1-phosphate => dTDP-glucose. dTTP + D-Glucose 1-phosphate <=> Diphosphate + dTDP-glucose (R02328, EC 2.7.7.24). Catalysed by glucose-1-phosphate thymidylyltransferase: A7C91_02875, A7C91_02895; UDP-N-acetylglucosamine diphosphorylase / glucose-1-phosphate thymidylyltransferase / UDP-N-acetylgalactosamine diphosphorylase / glucosamine-1-phosphate N-acetyltransferase / galactosamine-1-phosphate N-acetyltransferase: A7C91_07810.
Step 2: dTDP-glucose => dTDP-4-oxo-6-deoxy-D-glucose. dTDP-glucose <=> dTDP-4-oxo-6-deoxy-D-glucose + H2O (R06513, EC 4.2.1.46). Catalysed by dTDP-glucose 4,6-dehydratase: A7C91_02870.
Step 3: dTDP-4-oxo-6-deoxy-D-glucose <=> dTDP-4-dehydro-beta-L-rhamnose (R06514, EC 5.1.3.13). Catalysed by dTDP-4-dehydrorhamnose 3,5-epimerase: A7C91_02860.
Step 4: dTDP-4-dehydro-beta-L-rhamnose => dTDP-L-rhamnose. dTDP-L-rhamnose + NADP+ <=> dTDP-4-dehydro-beta-L-rhamnose + NADPH + H+ (R02777, EC 1.1.1.133). Catalysed by dTDP-4-dehydrorhamnose reductase: A7C91_02855.

UDP-GlcNAc biosynthesis, prokaryotes, Fru-6P => UDP-GlcNAc (module M00909, complete in this genome):
Step 1: D-Fructose 6-phosphate => D-Glucosamine 6-phosphate. L-Glutamine + D-Fructose 6-phosphate <=> L-Glutamate + D-Glucosamine 6-phosphate (R00768, EC 2.6.1.16). Catalysed by glutamine---fructose-6-phosphate transaminase (isomerizing): A7C91_10065.
Step 2: D-Glucosamine 6-phosphate => alpha-D-Glucosamine 1-phosphate. alpha-D-Glucosamine 1-phosphate <=> D-Glucosamine 6-phosphate (R02060, EC 5.4.2.10). Catalysed by phosphoglucosamine mutase: A7C91_05105.
Step 3: alpha-D-Glucosamine 1-phosphate => N-Acetyl-alpha-D-glucosamine 1-phosphate. Acetyl-CoA + alpha-D-Glucosamine 1-phosphate <=> CoA + N-Acetyl-alpha-D-glucosamine 1-phosphate (R05332, EC 2.3.1.157). Catalysed by UDP-N-acetylglucosamine diphosphorylase / glucose-1-phosphate thymidylyltransferase / UDP-N-acetylgalactosamine diphosphorylase / glucosamine-1-phosphate N-acetyltransferase / galactosamine-1-phosphate N-acetyltransferase: A7C91_07810.
Step 4: N-Acetyl-alpha-D-glucosamine 1-phosphate => UDP-N-acetyl-alpha-D-glucosamine. UTP + N-Acetyl-alpha-D-glucosamine 1-phosphate <=> Diphosphate + UDP-N-acetyl-alpha-D-glucosamine (R00416, EC 2.7.7.23). Catalysed by UDP-N-acetylglucosamine diphosphorylase / glucose-1-phosphate thymidylyltransferase / UDP-N-acetylgalactosamine diphosphorylase / glucosamine-1-phosphate N-acetyltransferase / galactosamine-1-phosphate N-acetyltransferase: A7C91_07810.

UDP-ManNAcA biosynthesis, UDP-GlcNAc => UDP-ManNAcA (module M01014, complete in this genome):
Step 1: UDP-N-acetyl-alpha-D-glucosamine <=> UDP-N-acetyl-D-mannosamine (R00420, EC 5.1.3.14). Catalysed by UDP-N-acetylglucosamine 2-epimerase (non-hydrolysing): A7C91_08540.
Step 2: UDP-N-acetyl-D-mannosamine => UDP-N-acetyl-D-mannosaminouronate. UDP-N-acetyl-D-mannosamine + 2 NAD+ + H2O <=> UDP-N-acetyl-D-mannosaminouronate + 2 NADH + 2 H+ (R03317, EC 1.1.1.336). Catalysed by UDP-N-acetyl-D-mannosaminuronic acid dehydrogenase: A7C91_08545.

UDP-GalNAc biosynthesis, Fru-6P => UDP-GalNAc (module M01002, partly present):
Step 1: D-Fructose 6-phosphate => D-Glucosamine 6-phosphate. Reaction R00768 (A7C91_10065), as in step 1 of module M00909.
Step 2: D-Glucosamine 6-phosphate <=> D-Galactosamine 6-phosphate. Reaction R12220. No gene is listed for this step.
Step 3: D-Galactosamine 6-phosphate => alpha-D-Galactosamine 1-phosphate. Reaction R12221. No gene is listed for this step.
Step 4: alpha-D-Galactosamine 1-phosphate => N-Acetyl-alpha-D-galactosamine 1-phosphate. Acetyl-CoA + alpha-D-Galactosamine 1-phosphate <=> CoA + N-Acetyl-alpha-D-galactosamine 1-phosphate (R12242, EC 2.3.1.276). Catalysed by UDP-N-acetylglucosamine diphosphorylase / glucose-1-phosphate thymidylyltransferase / UDP-N-acetylgalactosamine diphosphorylase / glucosamine-1-phosphate N-acetyltransferase / galactosamine-1-phosphate N-acetyltransferase: A7C91_07810.
Step 5: N-Acetyl-alpha-D-galactosamine 1-phosphate => UDP-N-acetyl-D-galactosamine. UTP + N-Acetyl-alpha-D-galactosamine 1-phosphate <=> Diphosphate + UDP-N-acetyl-D-galactosamine (R10183, EC 2.7.7.83). Catalysed by UDP-N-acetylglucosamine diphosphorylase / glucose-1-phosphate thymidylyltransferase / UDP-N-acetylgalactosamine diphosphorylase / glucosamine-1-phosphate N-acetyltransferase / galactosamine-1-phosphate N-acetyltransferase: A7C91_07810.

GDP-Man biosynthesis, Man => GDP-Man (module M01015, partly present):
Step 1: D-Mannose => D-Mannose 6-phosphate. Reaction R01326. No gene is listed for this step.
Step 2: D-Mannose 6-phosphate <=> D-Mannose 1-phosphate (R01818, EC 5.4.2.8). Catalysed by phosphomannomutase / phosphoglucomutase: A7C91_07140.
Step 3: D-Mannose 1-phosphate => GDP-mannose. GTP + D-Mannose 1-phosphate <=> Diphosphate + GDP-mannose (R00885, EC 2.7.7.13). Catalysed by mannose-1-phosphate guanylyltransferase: A7C91_09325.

Further reactions:
* UDP-2-acetamido-3-amino-2,3-dideoxy-alpha-D-glucuronate => UDP-2,3-diacetamido-2,3-dideoxy-alpha-D-glucuronate. Acetyl-CoA + UDP-2-acetamido-3-amino-2,3-dideoxy-alpha-D-glucuronate <=> CoA + UDP-2,3-diacetamido-2,3-dideoxy-alpha-D-glucuronate (R10100, EC 2.3.1.201). Catalysed by UDP-2-acetamido-3-amino-2,3-dideoxy-glucuronate N-acetyltransferase: A7C91_03585.
* alpha-D-Glucose 6-phosphate => D-Glucose 1-phosphate. D-Glucose 1-phosphate <=> alpha-D-Glucose 6-phosphate (R00959, EC 5.4.2.2). Catalysed by phosphomannomutase / phosphoglucomutase: A7C91_07140.
* UDP-glucose <=> UDP-alpha-D-galactose (R00291, EC 5.1.3.2). Catalysed by UDP-glucose 4-epimerase: A7C91_02900.

Modules complete in this genome:
* dTDP-L-Rha biosynthesis, Glc-1P => dTDP-L-Rha (M00793)
* UDP-GlcNAc biosynthesis, prokaryotes, Fru-6P => UDP-GlcNAc (M00909)
* UDP-ManNAcA biosynthesis, UDP-GlcNAc => UDP-ManNAcA (M01014)
